One subsystem of Path2Models BMID000000142401, a genome-scale metabolic model of Staphylococcus pseudintermedius (strain ED99): 2 reactions and 2 genes.
The model assigns no subsystems; reactions are grouped by the KEGG pathway of their KEGG reaction, so a group may be only a fragment of its pathway. Arrows are two-way because the pipeline did not curate directions.

- H2O + 4-nitrophenyl phosphate ⇌ H(+) + 4-nitrophenolate + phosphate in the intracellular. 4-Nitrophenyl phosphate phosphohydrolase (EC 3.1.3.1, 3.1.3.2, 3.1.3.41), encoded by SPSE_0233.
- H2O + Benzoyl phosphate ⇌ 2 H(+) + benzoate + phosphate in the intracellular. Benzoyl phosphate phosphohydrolase (EC 3.6.1.7), encoded by SPSE_1384.

Subsystem: Aminobenzoate degradation